Gut microbiome atlas model msp_0158: Pentose phosphate pathway
Organism: [Eubacterium] sp. CAG:252 (metagenomic species pangenome msp_0158)
17 reactions.
The model file names no subsystems; reactions are grouped by the subsystem or pathway that their identifiers have in BiGG, VMH, KEGG or MetaCyc, so a group may be only a fragment of its pathway.

1. ATP:D-ribose 5-phosphotransferase (rxn00772), EC 2.7.1.15
   ATP + D-Ribose -> ADP + ribose-5-phosphate  (cytosol)

2. ATP:D-ribose-5-phosphate pyrophosphotransferase (rxn00770), EC 2.7.6.1
   ATP + ribose-5-phosphate -> AMP + PRPP  (cytosol)

3. D-Ribose-5-phosphate ketol-isomerase (rxn00777), EC 5.3.1.6
   ribose-5-phosphate <-> D-Ribulose5-phosphate  (cytosol)

4. D-Ribulose-5-phosphate 3-epimerase (rxn01116), EC 5.1.3.1
   D-Ribulose5-phosphate <-> D-Xylulose5-phosphate  (cytosol)

5. D-Xylulose 5-phosphate D-glyceraldehyde-3-phosphate-lyase (rxn01187), EC 4.1.2.9
   Phosphate + H+ + D-Xylulose5-phosphate -> H2O + Glyceraldehyde3-phosphate + Acetylphosphate  (cytosol)

6. Sedoheptulose-7-phosphate:D-glyceraldehyde-3-phosphate (rxn01200), EC 2.2.1.1
   Glyceraldehyde3-phosphate + Sedoheptulose7-phosphate -> ribose-5-phosphate + D-Xylulose5-phosphate  (cytosol)

7. D-Ribose 1,5-phosphomutase (rxn00778), EC 5.4.2.2, 5.4.2.7
   Ribose 1-phosphate <-> ribose-5-phosphate  (cytosol)

8. Sedoheptulose-7-phosphate:D-glyceraldehyde-3-phosphate (rxn01333), EC 2.2.1.2
   Glyceraldehyde3-phosphate + Sedoheptulose7-phosphate <-> D-fructose-6-phosphate + D-Erythrose4-phosphate  (cytosol)

9. 2-dehydro-3-deoxy-D-gluconate-6-phosphate (rxn03884), EC 4.1.2.14
   2-Keto-3-deoxy-6-phosphogluconate <-> Pyruvate + Glyceraldehyde3-phosphate  (cytosol)

10. beta-D-Glucose:NAD+ 1-oxoreductase (rxn01108), EC 1.1.1.47
   NAD + beta-D-Glucose <-> NADH + H+ + Gluconolactone  (cytosol)

11. D-Glucono-1,5-lactone lactonohydrolase (rxn01107), EC 3.1.1.17
   H2O + Gluconolactone -> H+ + GLCN  (cytosol)

12. beta-D-Glucose:NADP+ 1-oxoreductase (rxn01109), EC 1.1.1.47
   NADP + beta-D-Glucose <-> NADPH + H+ + Gluconolactone  (cytosol)

13. ATP:2-dehydro-3-deoxy-D-gluconate 6-phosphotransferase (rxn01123), EC 2.7.1.45
   ATP + 2-keto-3-deoxygluconate -> ADP + 2-Keto-3-deoxy-6-phosphogluconate  (cytosol)

14. beta-D-Glucose-6-phosphate:NADP+ 1-oxoreductase (rxn01975), EC 1.1.1.49
   NADP + beta-D-Glucose 6-phosphate <-> NADPH + H+ + 6-phospho-D-glucono-1-5-lactone  (cytosol)

15. 6-Phospho-D-glucono-1,5-lactone lactonohydrolase (rxn01476), EC 3.1.1.31
   H2O + 6-phospho-D-glucono-1-5-lactone -> H+ + 6-Phospho-D-gluconate  (cytosol)

16. Deoxyribokinase (rxn01987), EC 2.7.1.15
   ADP + deoxyribose-5-phosphate <-> ATP + Thyminose  (cytosol)

17. glycerate kinase (rxn08647), EC 2.7.1.31
   ATP + Glycerate -> ADP + 2-Phospho-D-glycerate  (cytosol)